Phenylalanine, tyrosine and tryptophan biosynthesis in Streptococcus suis D9
Subsystem of Path2Models BMID000000142756, a genome-scale metabolic model of Streptococcus suis D9. It holds 21 reactions and 15 genes.
The model assigns no subsystems; reactions are grouped by the KEGG pathway of their KEGG reaction, so a group may be only a fragment of its pathway. Arrows are two-way because the pipeline did not curate directions.

1. L-tyrosine:2-oxoglutarate aminotransferase (MNXR32524_i), EC 2.6.1.1, 2.6.1.5, 2.6.1.57, 2.6.1.9
   2-oxoglutarate + L-tyrosine zwitterion <-> 3-(4-hydroxyphenyl)pyruvate + L-glutamate  (intracellular)
   Genes: SSUD9_0970

2. Prephenate:NAD+ oxidoreductase(decarboxylating) (MNXR4402_i), EC 1.3.1.12, 1.3.1.43, 1.3.1.52
   prephenate + NAD(+) <-> NADH(2-) + CO(2) + 3-(4-hydroxyphenyl)pyruvate  (intracellular)
   Genes: SSUD9_0727

3. Prephenate:NADP+ oxidoreductase(decarboxylating) (MNXR4403_i), EC 1.3.1.13, 1.3.1.43
   CO(2) + 3-(4-hydroxyphenyl)pyruvate + NADPH <-> NADP(+) + prephenate  (intracellular)
   Genes: SSUD9_0727

4. Shikimate:NADP+ 3-oxidoreductase (MNXR55917_i), EC 1.1.1.25, 1.1.1.282
   H(+) + NADPH + 3-Dehydroshikimate <-> NADP(+) + shikimate  (intracellular)
   Genes: SSUD9_1409

5. ATP:shikimate 3-phosphotransferase (MNXR4842_i), EC 2.7.1.71
   H(+) + 3-phosphoshikimate + ADP <-> ATP + shikimate  (intracellular)
   Genes: SSUD9_0760 or SSUD9_0765

6. Shikimate:pyrroloquinoline-quinone 3-oxidoreductase (MNXR59365_i), EC 1.1.5.8, 1.1.99.25
   3-Dehydroshikimate + pyrroloquinoline quinol(3-) <-> pyrroloquinoline quinone + shikimate  (intracellular)
   Genes: SSUD9_1409

7. shikimate:NAD+ 3-oxidoreductase (MNXR56274_i), EC 1.1.1.-, 1.1.1.25, 1.1.1.282
   H(+) + NADH(2-) + 3-Dehydroshikimate <-> shikimate + NAD(+)  (intracellular)
   Genes: SSUD9_1409

8. L-phenylalanine:NAD+ oxidoreductase (deaminating) (MNXR7121_i), EC 1.4.1.20, 1.4.1.9
   H2O + NAD(+) + L-phenylalanine <-> H(+) + NADH(2-) + NH4(+) + keto-phenylpyruvate  (intracellular)
   Genes: SSUD9_0970

9. L-Phenylalanine:oxygen oxidoreductase (deaminating) (MNXR10200_i), EC 1.4.3.2
   H2O + dioxygen + L-phenylalanine <-> NH4(+) + keto-phenylpyruvate + hydrogen peroxide  (intracellular)
   Genes: SSUD9_0970

10. L-Tyrosine:oxygen oxidoreductase (deaminating) (MNXR14134_i), EC 1.4.3.2
   H(+) + H2O + dioxygen + L-tyrosine zwitterion <-> H(+) + NH4(+) + 3-(4-hydroxyphenyl)pyruvate + hydrogen peroxide  (intracellular)
   Genes: SSUD9_0970

11. L-tyrosine:pyruvate aminotransferase (MNXR18726_i), EC 2.6.1.58
   pyruvate + L-tyrosine zwitterion <-> 3-(4-hydroxyphenyl)pyruvate + L-alanine zwitterion  (intracellular)
   Genes: SSUD9_0970

12. L-phenylalanine:pyruvate aminotransferase (MNXR8072_i), EC 2.6.1.58
   pyruvate + L-phenylalanine <-> keto-phenylpyruvate + L-alanine zwitterion  (intracellular)
   Genes: SSUD9_0970

13. L-Phenylalanine:2-oxoglutarate aminotransferase (MNXR32168_i), EC 2.6.1.1, 2.6.1.24, 2.6.1.42, 2.6.1.5, 2.6.1.57, 2.6.1.58, 2.6.1.60, 2.6.1.7, 2.6.1.9
   2-oxoglutarate + L-phenylalanine <-> keto-phenylpyruvate + L-glutamate  (intracellular)
   Genes: SSUD9_0970

14. prephenate hydro-lyase (decarboxylating; phenylpyruvate-forming) (MNXR4404_i), EC 1.3.1.12, 4.2.1.51, 4.2.1.91
   H(+) + prephenate <-> CO(2) + H2O + keto-phenylpyruvate  (intracellular)
   Genes: SSUD9_0759 or SSUD9_0766

15. L-arogenate hydro-lyase (decarboxylating; L-phenylalanine-forming) (MNXR8552_i), EC 4.2.1.51, 4.2.1.91
   H(+) + L-arogenate(1-) <-> CO(2) + H2O + L-phenylalanine  (intracellular)
   Genes: SSUD9_0759 or SSUD9_0766

16. Chorismate pyruvatemutase (MNXR1159_i), EC 5.4.99.5
   chorismate(2-) <-> prephenate  (intracellular)
   Genes: SSUD9_1527

17. Phosphoenolpyruvate:D-erythrose-4-phosphate C-(1-carboxyvinyl)transferase (phosphate hydrolysing, 2-carboxy-2-oxoethyl-forming) (MNXR1486_i), EC 2.5.1.54, 4.1.2.15
   H2O + D-erythrose 4-phosphate(2-) + phosphoenolpyruvate <-> 7-phospho-2-dehydro-3-deoxy-D-arabino-heptonate + phosphate  (intracellular)
   Genes: SSUD9_1407 or SSUD9_1408

18. 2-Dehydro-3-deoxy-D-arabino-heptonate 7-phosphate phosphate-lyase (cyclyzing) (MNXR1594_i), EC 4.2.3.4, 4.6.1.3
   (-)-3-dehydroquinate + phosphate <-> 7-phospho-2-dehydro-3-deoxy-D-arabino-heptonate  (intracellular)
   Genes: SSUD9_1410

19. 5-O-(1-Carboxyvinyl)-3-phosphoshikimate phosphate-lyase (chorismate-forming) (MNXR1160_i), EC 4.2.3.5
   chorismate(2-) + phosphate <-> 5-O-(1-carboxylatovinyl)-3-phosphonatoshikimate  (intracellular)
   Genes: SSUD9_0726

20. Phosphoenolpyruvate:3-phosphoshikimate 5-O-(1-carboxyvinyl)-transferase (MNXR4464_i), EC 2.5.1.19
   3-phosphoshikimate + phosphoenolpyruvate <-> 5-O-(1-carboxylatovinyl)-3-phosphonatoshikimate + phosphate  (intracellular)
   Genes: SSUD9_0761 or SSUD9_0764

21. 3-Dehydroquinate hydro-lyase (MNXR55233_i), EC 4.2.1.10
   H2O + 3-Dehydroshikimate <-> (-)-3-dehydroquinate  (intracellular)
   Genes: SSUD9_0725

Genes: SSUD9_0970, SSUD9_1407, SSUD9_1408, SSUD9_0726, SSUD9_1527, SSUD9_0759, SSUD9_0766, SSUD9_0727, SSUD9_0761, SSUD9_0764, SSUD9_0760, SSUD9_0765, SSUD9_1409, SSUD9_0725, SSUD9_1410